AGORA 1.03 Rhodococcus erythropolis PR4: Vitamin B6 metabolism
Organism: Rhodococcus erythropolis PR4
12 reactions and 15 genes.

- D-Erythrose 4-phosphate + H2O + NAD+ <=> 4-Phospho-D-erythronate + 2 H+ + NADH in the cytosol. Erythrose 4-phosphate dehydrogenase (EC 1.2.1.72), encoded by 234621.6.peg.3530.
- 4-Phospho-D-erythronate + NAD+ <=> H+ + NADH + 2-Oxo-3-hydroxy-4-phosphobutanoate in the cytosol. Erythronate 4-phosphate (4per) dehydrogenase (EC 1.1.1.290), encoded by 234621.6.peg.2906 or 234621.6.peg.4312 or 234621.6.peg.733.
- L-glutamate(1-) + 2-Oxo-3-hydroxy-4-phosphobutanoate <=> 2-Oxoglutarate + O-Phospho-4-hydroxy-L-threonine in the cytosol. O-Phospho-4-hydroxy-L-threonine:2-oxoglutarate aminotransferase (EC 2.6.1.52), encoded by 234621.6.peg.970.
- H2O + O-Phospho-4-hydroxy-L-threonine => 4-Hydroxy-L-threonine + phosphate in the cytosol. 4-Hydroxy-L-threonine synthase (EC 4.2.3, 4.2.3.1), encoded by g.461.peg.3028.
- 1-deoxy-D-xylulose 5-phosphate + NAD+ + O-Phospho-4-hydroxy-L-threonine => CO2 + 2 H2O + H+ + NADH + Pyridoxine 5-phosphate + phosphate in the cytosol. Pyridoxine 5-phosphate synthase, no gene assigned.
- O2 + Pyridoxine 5-phosphate => Hydrogen peroxide + Pyridoxal 5-phosphate in the cytosol. Pyridoxine 5-Phosphate Oxidase, encoded by g.461.peg.3483 or g.461.peg.4757 or g.461.peg.4971.
- NAD+ + Pyridoxine 5-phosphate => H+ + NADH + Pyridoxal 5-phosphate in the cytosol. pyridoxine 5-phosphate oxidase (anaerboic, encoded by 234621.6.peg.428 or 234621.6.peg.4878 or 234621.6.peg.5166.
- Glyceraldehyde 3-phosphate + L-glutamine + D-ribulose 5-phosphate(2-) => L-glutamate(1-) + 3 H2O + H+ + phosphate + Pyridoxal 5-phosphate in the cytosol. Pyridoxine biosynthesis glutamine amidotransferase, encoded by 234621.6.peg.3414.
- ATP + Pyridoxamine => ADP + H+ + Pyridoxamine 5-phosphate in the cytosol. Pyridoxamine Kinase (EC 2.7.1.35), encoded by g.461.peg.3678.
- H2O + O2 + Pyridoxamine 5-phosphate => Hydrogen peroxide + Ammonium + Pyridoxal 5-phosphate in the cytosol. Pyridoxamine 5-Phosphate Oxidase, encoded by 234621.6.peg.428 or 234621.6.peg.4878 or 234621.6.peg.5166.
- ATP + Pyridoxal => ADP + H+ + Pyridoxal 5-phosphate in the cytosol. Pyridoxal Kinase (EC 2.7.1.35), encoded by 234621.6.peg.3741.
- ATP + Pyridoxine => ADP + H+ + Pyridoxine 5-phosphate in the cytosol. Pyridoxine Kinase (EC 2.7.1.35), encoded by g.461.peg.3678.